Arginine and proline metabolism in Yarrowia lipolytica
Subsystem of Genome-scale model of Yarrowia lipolytica W29 (yhong075-sketch/iyali26_gem), a genome-scale metabolic model of Yarrowia lipolytica. It holds 32 reactions and 37 genes.

1. amidase (R144), EC 3.5.1.4, 6.3.5.7
   H2O + 4-guanidinobutanamide → ammonium + 4-guanidinobutanoic acid + H+_p+1  (cytoplasm)
   Genes: (COBRAProtein165 [YALI1E14619g] and YALI1_E41276g [YALI1E41276g] and YALI1_F21875g [YALI1F21875g]) or COBRAProtein168 [YALI1F30703g]

2. allophanate hydrolase (R140), EC 3.5.1.54
   H+_p+1 + H2O + urea-1-carboxylic acid → 2 ammonium + 2 CO2  (cytoplasm)
   Genes: YALI1_B19217g [YALI1B19217g] or COBRAProtein153 [YALI1E08620g] or YALI1_E41754g [YALI1E41754g]

3. argininosuccinate lyase (R152), EC 4.3.2.1
   (N(omega)-L-arginino)succinic acid + H+_p+1 ⇌ fumarate + L-arginine  (cytoplasm)
   Genes: YALI1_D34865g [YALI1D34865g]

4. arginase (R151), EC 3.5.3.1
   H2O + L-arginine → urea + ornithine  (cytoplasm)
   Genes: COBRAProtein173 [YALI1E08937g]

5. urea carboxylase (R784), EC 6.3.4.6
   ATP + bicarbonate + urea → phosphate + ADP + urea-1-carboxylic acid  (cytoplasm)
   Genes: YALI1_B19217g [YALI1B19217g] or COBRAProtein153 [YALI1E08620g] or YALI1_E41754g [YALI1E41754g]

6. ornithine carbamoyltransferase (R607), EC 2.1.3.3
   ornithine + carbamoyl phosphate → H+_p+1 + phosphate + L-citrulline  (cytoplasm)
   Genes: YALI1_D18130g [YALI1D18130g]

7. arginine-specific carbamoyl-phosphate synthase (glutamine-hydrolysing) (R190), EC 6.3.5.5, 3.5.1.2, 6.3.4.16
   H2O + L-glutamine + 2 ATP + bicarbonate + H+_p+1 → phosphate + L-glutamate + 2 ADP + carbamoyl phosphate  (cytoplasm)
   Genes: YALI1_C33005g [YALI1C33005g] or COBRAProtein182 [YALI1D09420g] or COBRAProtein183 [YALI1E11768g]

8. glutamate 5-kinase (R327), EC 2.7.2.11
   L-glutamate + ATP → ADP + L-gamma-glutamyl phosphate + 2 H+_p+1  (cytoplasm)
   Genes: YALI1_A20176g [YALI1A20176g]

9. glutamate-5-semialdehyde dehydrogenase (R332), EC 1.2.1.41
   3 H+_p+1 + NADPH + L-gamma-glutamyl phosphate → phosphate + NADP(+)_C21H28N7O17P3 + L-glutamic 5-semialdehyde  (cytoplasm)
   Genes: COBRAProtein366 [YALI1E35815g]

10. L-glutamate 5-semialdehyde dehydratase (R1210)
   L-glutamic 5-semialdehyde ⇌ H+_p+1 + H2O + 1-pyrroline-5-carboxylate  (cytoplasm)

11. L-hydroxyproline reductase (NADP) (R509), EC 1.5.1.2
   4 H+_p+1 + NADPH + 1-pyrroline-3-hydroxy-5-carboxylic acid → NADP(+)_C21H28N7O17P3 + L-proline + H2O  (cytoplasm)
   Genes: YALI1_B18955g [YALI1B18955g]

12. ornithine decarboxylase (R608), EC 4.1.1.17
   H+_p+1 + ornithine → CO2 + putrescine  (cytoplasm)
   Genes: YALI1_B15015g [YALI1B15015g]

13. pyrroline-5-carboxylate reductase (R689), EC 1.5.1.2
   2 H+_p+1 + NADPH + 1-pyrroline-5-carboxylate → NADP(+)_C21H28N7O17P3 + L-proline  (cytoplasm)
   Genes: YALI1_B18955g [YALI1B18955g]

14. L-Glutamate 5-semialdehyde:NAD+ oxidoreductase (R1931), EC 1.5.1.12, 1.2.1.88
   H2O + NAD + L-glutamic 5-semialdehyde ⇌ L-glutamate + NADH  (cytoplasm)
   Genes: YALI1_B12993g [YALI1B12993g]

15. argininosuccinate synthase (R153), EC 6.3.4.5
   ATP + L-aspartate + L-citrulline ⇌ AMP + diphosphate + (N(omega)-L-arginino)succinic acid  (cytoplasm)
   Genes: COBRAProtein175 [YALIUNK2]

16. L-Citrulline:L-aspartate ligase (AMP-forming) (R2176), EC 6.3.4.5
   ATP + L-aspartate + L-citrulline ⇌ AMP + diphosphate + (N(omega)-L-arginino)succinic acid  (cytoplasm)
   Genes: YALI1_D17462g [YALI1D17462g]

17. ornithine transaminase (R610), EC 2.6.1.13
   2-oxoglutarate + ornithine → L-glutamate + L-glutamic 5-semialdehyde + H+_p+1  (cytoplasm)
   Genes: YALI1_C05908g [YALI1C05908g]

18. Aminobutyraldehyde dehydrogenase (R146), EC 1.2.1.3, 1.2.1.-, 1.2.1.19
   H2O + NAD + 4-aminobutanal → NADH + gamma-aminobutyrate + H+_p+1  (mitochondria)
   Genes: YALI1_C04093g [YALI1C04093g] or YALI1_D10197g [YALI1D10197g] or COBRAProtein147 [YALI1E00588g] or YALI1_F06858g [YALI1F06858g]

19. acteylornithine transaminase (R96), EC 2.6.1.11
   L-glutamate + 2-acetamido-5-oxopentanoate + H+_p+1 → 2-oxoglutarate + N(2)-acetyl-L-ornithine  (mitochondria)
   Genes: COBRAProtein98 [YALI1D29419g]

20. L-erythro-4-hydroxyglutamate:2-oxoglutarate aminotransferase (R507), EC 2.6.1.23, 2.6.1.1
   2-oxoglutarate + erythro-4-hydroxy-L-glutamic acid → L-glutamate + 4-hydroxy-2-oxoglutarate + 2 H+_p+1  (mitochondria)
   Genes: YALI1_B03198g [YALI1B03198g] or YALI1_F36966g [YALI1F36966g]

21. L-1-pyrroline-3-hydroxy-5-carboxylate dehydrogenase (R500), EC 1.2.1.88
   2 H2O + NAD + 1-pyrroline-3-hydroxy-5-carboxylic acid + H+_p+1 → NADH + erythro-4-hydroxy-L-glutamic acid  (mitochondria)
   Genes: YALI1_B12993g [YALI1B12993g]

22. L-4-hydroxyglutamate semialdehyde dehydrogenase (R501), EC 1.5.1.12, 1.2.1.88
   H2O + NAD + L-4-hydroxyglutamic semialdehyde ⇌ NADH + erythro-4-hydroxy-L-glutamic acid  (mitochondria)
   Genes: YALI1_B12993g [YALI1B12993g]

23. ornithine transacetylase (R609), EC 2.3.1.35, 2.3.1.1
   L-glutamate + N(2)-acetyl-L-ornithine + H+_p+1 → N-acetyl-L-glutamate + ornithine  (mitochondria)
   Genes: COBRAProtein499 [YALI1E16002g]

24. acetylglutamate kinase (R93), EC 2.7.2.8
   ATP + N-acetyl-L-glutamate → ADP + N-acetyl-L-gamma-glutamyl phosphate  (mitochondria)
   Genes: YALI1_B22853g [YALI1B22853g]

25. N-acetyl-g-glutamyl-phosphate reductase (R560), EC 1.2.1.38
   NADPH + N-acetyl-L-gamma-glutamyl phosphate → phosphate + NADP(+)_C21H28N7O17P3 + 2-acetamido-5-oxopentanoate  (mitochondria)
   Genes: YALI1_B22853g [YALI1B22853g]

26. N-acteylglutamate synthase (R562), EC 2.3.1.1, 2.3.1.35
   L-glutamate + acetyl-CoA → CoA + N-acetyl-L-glutamate  (mitochondria)
   Genes: COBRAProtein498 [YALI1B21356g] or COBRAProtein499 [YALI1E16002g]

27. L-erythro-4-hydroxyglutamate:2-oxoglutarate aminotransferase (R506), EC 2.6.1.23, 2.6.1.1
   2-oxoglutarate + erythro-4-hydroxy-L-glutamic acid → L-glutamate + 4-hydroxy-2-oxoglutarate + 2 H+_p+1  (cytoplasm)
   Genes: YALI1_B03198g [YALI1B03198g] or YALI1_F36966g [YALI1F36966g]

28. L-erythro-4-hydroxyglutamate:2-oxoglutarate aminotransferase (R508), EC 2.6.1.23, 2.6.1.1
   2-oxoglutarate + erythro-4-hydroxy-L-glutamic acid → L-glutamate + 4-hydroxy-2-oxoglutarate + 2 H+_p+1  (peroxisome)
   Genes: YALI1_B03198g [YALI1B03198g] or YALI1_F36966g [YALI1F36966g]

29. proline oxidase (NAD) (R672), EC 1.5.99.8, 1.5.5.2
   FAD + L-proline → 1-pyrroline-5-carboxylate + FADH2 + H+_p+1  (mitochondria)
   Genes: YALI1_B12966g [YALI1B12966g]

30. spermine synthase (R729), EC 2.5.1.16
   S-adenosylmethioninamine + spermidine → H+_p+1 + 5'-S-methyl-5'-thioadenosine + spermine  (cytoplasm)
   Genes: YALI1_E05701g [YALI1E05701g] or YALI1_E39295g [YALI1E39295g]

31. 4-aminobutanal:NAD+ 1-oxidoreductase; 4-aminobutyraldehyde:NAD+ oxidoreductase (R2064)
   H2O + NAD + 4-Aminobutyraldehyde → NADH + 4-Aminobutanoate + 2 H+_p+1  (cytoplasm)
   Genes: YALI1_B02194g [YALI1B02194g] or YALI1_C04093g [YALI1C04093g] or COBRAProtein147 [YALI1E00588g] or YALI1_F31215g [YALI1F31215g]

32. Agmatine amidinohydrolase (R2183), EC 3.5.3.1, 3.5.3.11
   H2O + Agmatine → urea + putrescine  (cytoplasm)
   Genes: YALI1_E05074g [YALI1E05074g]